Biosynthesis of secondary metabolites - Methylomonas sp. LW13 (part 1 of 2)
KEGG pathway metl01110
Organism: Methylomonas sp. LW13 (Prokaryotes > Bacteria > other Gammaproteobacteria > Methylomonas)
Projected from a reference pathway through KEGG orthologs, so not all of it need apply to this organism.
Class: Pathway map

Heme biosynthesis, plants and bacteria, glutamate => heme (module M00121, complete in this genome):
Step 1: L-Glutamate <=> L-Glutamyl-tRNA(Glu). tRNA(Glu) + L-Glutamate + ATP <=> L-Glutamyl-tRNA(Glu) + Diphosphate + AMP (R05578, EC 6.1.1.17). Catalysed by glutamyl-tRNA synthetase: U737_15515.
Step 2: L-Glutamyl-tRNA(Glu) <=> (S)-4-Amino-5-oxopentanoate. L-Glutamyl-tRNA(Glu) + NADPH + H+ <=> (S)-4-Amino-5-oxopentanoate + tRNA(Glu) + NADP+ (R04109, EC 1.2.1.70). Catalysed by glutamyl-tRNA reductase: U737_04175.
Step 3: (S)-4-Amino-5-oxopentanoate <=> 5-Aminolevulinate. 5-Aminolevulinate <=> (S)-4-Amino-5-oxopentanoate (R02272, EC 5.4.3.8). Catalysed by glutamate-1-semialdehyde 2,1-aminomutase: hemL (U737_24090).
Step 4: 5-Aminolevulinate <=> Porphobilinogen. 2 5-Aminolevulinate <=> Porphobilinogen + 2 H2O (R00036, EC 4.2.1.24). Catalysed by porphobilinogen synthase: hemB (U737_22245).
Step 5: Porphobilinogen <=> Hydroxymethylbilane. 4 Porphobilinogen + H2O <=> Hydroxymethylbilane + 4 Ammonia (R00084, EC 2.5.1.61). Catalysed by hydroxymethylbilane synthase: U737_02095.
Step 6: Hydroxymethylbilane <=> Uroporphyrinogen III. Hydroxymethylbilane <=> Uroporphyrinogen III + H2O (R03165, EC 4.2.1.75). Catalysed by uroporphyrinogen-III synthase: U737_02090.
Step 7: Uroporphyrinogen III <=> Coproporphyrinogen III. Uroporphyrinogen III <=> Coproporphyrinogen III + 4 CO2 (R03197, EC 4.1.1.37). Catalysed by uroporphyrinogen decarboxylase: U737_01440.
Step 8: Coproporphyrinogen III <=> Protoporphyrinogen IX. Coproporphyrinogen III + Oxygen <=> Protoporphyrinogen IX + 2 CO2 + 2 H2O (R03220, EC 1.3.3.3). Catalysed by coproporphyrinogen III oxidase: U737_14130. Alternatively: Coproporphyrinogen III + 2 S-Adenosyl-L-methionine <=> Protoporphyrinogen IX + 2 CO2 + 2 L-Methionine + 2 5'-Deoxyadenosine (R06895, EC 1.3.98.3). Catalysed by oxygen-independent coproporphyrinogen III oxidase: hemN (U737_14430).
Step 9: Protoporphyrinogen IX => Protoporphyrin. Protoporphyrinogen IX + 3 Quinone <=> Protoporphyrin + 3 Hydroquinone (R09489, EC 1.3.5.3). Catalysed by menaquinone-dependent protoporphyrinogen oxidase: U737_12190. Alternatively: Protoporphyrinogen IX + 3 Acceptor <=> Protoporphyrin + 3 Reduced acceptor (R12605, EC 1.3.99.-). Catalysed by protoporphyrinogen IX oxidase: hemJ (U737_17425).
Step 10: Protoporphyrin <=> Heme. Protoporphyrin + Fe2+ <=> Heme + 2 H+ (R00310, EC 4.98.1.1). Catalysed by protoporphyrin/coproporphyrin ferrochelatase: U737_07235.

Valine/isoleucine biosynthesis, pyruvate => valine / 2-oxobutanoate => isoleucine (module M00019, complete in this genome):
Step 1: Pyruvate <=> (S)-2-Acetolactate. (S)-2-Acetolactate + CO2 <=> 2 Pyruvate (R00226, EC 2.2.1.6). Catalysed by acetolactate synthase I/II/III large subunit: U737_05895, U737_15730; acetolactate synthase I/III small subunit: ilvN (U737_05890).
Step 2: (S)-2-Acetolactate <=> 3-Hydroxy-3-methyl-2-oxobutanoic acid (R05071, EC 1.1.1.86). Catalysed by ketol-acid reductoisomerase: ilvC (U737_05885).
Step 3: 3-Hydroxy-3-methyl-2-oxobutanoic acid <=> (R)-2,3-Dihydroxy-3-methylbutanoate. (R)-2,3-Dihydroxy-3-methylbutanoate + NADP+ <=> 3-Hydroxy-3-methyl-2-oxobutanoic acid + NADPH + H+ (R04440, EC 1.1.1.86). Catalysed by ketol-acid reductoisomerase: ilvC.
- Alternative to steps 2-3: (S)-2-Acetolactate => (R)-2,3-Dihydroxy-3-methylbutanoate. (R)-2,3-Dihydroxy-3-methylbutanoate + NADP+ <=> (S)-2-Acetolactate + NADPH + H+ (R04439, EC 1.1.1.86). Catalysed by ketol-acid reductoisomerase: ilvC.
Step 4: (R)-2,3-Dihydroxy-3-methylbutanoate <=> 3-Methyl-2-oxobutanoic acid. (R)-2,3-Dihydroxy-3-methylbutanoate <=> 3-Methyl-2-oxobutanoic acid + H2O (R04441, EC 4.2.1.9). Catalysed by dihydroxy-acid dehydratase: U737_08135.
Step 5: 3-Methyl-2-oxobutanoic acid <=> L-Valine. L-Valine + 2-Oxoglutarate <=> 3-Methyl-2-oxobutanoic acid + L-Glutamate (R01214, EC 2.6.1.42). Catalysed by branched-chain amino acid aminotransferase: U737_20170.
Step 6: New starting compound: 2-Oxobutanoate <=> (S)-2-Aceto-2-hydroxybutanoate. Pyruvate + 2-Oxobutanoate <=> (S)-2-Aceto-2-hydroxybutanoate + CO2 (R08648, EC 2.2.1.6). Catalysed by acetolactate synthase I/II/III large subunit: U737_05895, U737_15730; acetolactate synthase I/III small subunit: ilvN.
Step 7: (S)-2-Aceto-2-hydroxybutanoate <=> (R)-3-Hydroxy-3-methyl-2-oxopentanoate (R05069, EC 1.1.1.86). Catalysed by ketol-acid reductoisomerase: ilvC.
Step 8: (R)-3-Hydroxy-3-methyl-2-oxopentanoate <=> (R)-2,3-Dihydroxy-3-methylpentanoate. (R)-2,3-Dihydroxy-3-methylpentanoate + NADP+ <=> (R)-3-Hydroxy-3-methyl-2-oxopentanoate + NADPH + H+ (R05068, EC 1.1.1.86). Catalysed by ketol-acid reductoisomerase: ilvC.
Step 9: (R)-2,3-Dihydroxy-3-methylpentanoate <=> (S)-3-Methyl-2-oxopentanoic acid. (R)-2,3-Dihydroxy-3-methylpentanoate <=> (S)-3-Methyl-2-oxopentanoic acid + H2O (R05070, EC 4.2.1.9). Catalysed by dihydroxy-acid dehydratase: U737_08135.
Step 10: (S)-3-Methyl-2-oxopentanoic acid <=> L-Isoleucine. L-Isoleucine + 2-Oxoglutarate <=> (S)-3-Methyl-2-oxopentanoic acid + L-Glutamate (R02199, EC 2.6.1.42). Catalysed by branched-chain amino acid aminotransferase: U737_20170.

Histidine biosynthesis, PRPP => histidine (module M00026, complete in this genome):
Step 1: 5-Phospho-alpha-D-ribose 1-diphosphate <=> 1-(5-Phospho-D-ribosyl)-ATP. 1-(5-Phospho-D-ribosyl)-ATP + Diphosphate <=> ATP + 5-Phospho-alpha-D-ribose 1-diphosphate (R01071, EC 2.4.2.17). Catalysed by ATP phosphoribosyltransferase: U737_21600; ATP phosphoribosyltransferase regulatory subunit: U737_07915.
Step 2: 1-(5-Phospho-D-ribosyl)-ATP <=> Phosphoribosyl-AMP. 1-(5-Phospho-D-ribosyl)-ATP + H2O <=> Phosphoribosyl-AMP + Diphosphate (R04035, EC 3.6.1.31). Catalysed by phosphoribosyl-ATP pyrophosphohydrolase: U737_23315.
Step 3: Phosphoribosyl-AMP <=> 5-(5-Phospho-D-ribosylaminoformimino)-1-(5-phosphoribosyl)-imidazole-4-carboxamide. Phosphoribosyl-AMP + H2O <=> 5-(5-Phospho-D-ribosylaminoformimino)-1-(5-phosphoribosyl)-imidazole-4-carboxamide (R04037, EC 3.5.4.19). Catalysed by phosphoribosyl-AMP cyclohydrolase: hisI (U737_02305).
Step 4: 5-(5-Phospho-D-ribosylaminoformimino)-1-(5-phosphoribosyl)-imidazole-4-carboxamide <=> N-(5'-Phospho-D-1'-ribulosylformimino)-5-amino-1-(5''-phospho-D-ribosyl)-4-imidazolecarboxamide (R04640, EC 5.3.1.16). Catalysed by phosphoribosylformimino-5-aminoimidazole carboxamide ribotide isomerase: hisA (U737_02295), U737_14800.
Step 5: N-(5'-Phospho-D-1'-ribulosylformimino)-5-amino-1-(5''-phospho-D-ribosyl)-4-imidazolecarboxamide <=> D-erythro-1-(Imidazol-4-yl)glycerol 3-phosphate. N-(5'-Phospho-D-1'-ribulosylformimino)-5-amino-1-(5''-phospho-D-ribosyl)-4-imidazolecarboxamide + L-Glutamine <=> D-erythro-1-(Imidazol-4-yl)glycerol 3-phosphate + 1-(5'-Phosphoribosyl)-5-amino-4-imidazolecarboxamide + L-Glutamate (R04558, EC 4.3.2.10). Catalysed by imidazole glycerol-phosphate synthase subunit HisF: hisF (U737_02300); imidazole glycerol-phosphate synthase subunit HisH: hisH (U737_02290).
Step 6: D-erythro-1-(Imidazol-4-yl)glycerol 3-phosphate <=> 3-(Imidazol-4-yl)-2-oxopropyl phosphate. D-erythro-1-(Imidazol-4-yl)glycerol 3-phosphate <=> 3-(Imidazol-4-yl)-2-oxopropyl phosphate + H2O (R03457, EC 4.2.1.19). Catalysed by imidazoleglycerol-phosphate dehydratase: hisB (U737_02285).
Step 7: 3-(Imidazol-4-yl)-2-oxopropyl phosphate <=> L-Histidinol phosphate. L-Histidinol phosphate + 2-Oxoglutarate <=> 3-(Imidazol-4-yl)-2-oxopropyl phosphate + L-Glutamate (R03243, EC 2.6.1.9). Catalysed by histidinol-phosphate aminotransferase: U737_02615, U737_14530.
Step 8: L-Histidinol phosphate <=> L-Histidinol. L-Histidinol phosphate + H2O <=> L-Histidinol + Orthophosphate (R03013, EC 3.1.3.15). Catalysed by histidinol-phosphatase: U737_08095.
Step 9: L-Histidinol <=> L-Histidinal. L-Histidinol + NAD+ <=> L-Histidinal + NADH + H+ (R03012, EC 1.1.1.23). Catalysed by histidinol dehydrogenase: hisD (U737_21605).
Step 10: L-Histidinal <=> L-Histidine. L-Histidinal + H2O + NAD+ <=> L-Histidine + NADH + H+ (R01163, EC 1.1.1.23). Catalysed by histidinol dehydrogenase: hisD.

Siroheme biosynthesis, glutamyl-tRNA => siroheme (module M00846, complete in this genome):
Step 1: L-Glutamyl-tRNA(Glu) <=> (S)-4-Amino-5-oxopentanoate. Reaction R04109 (U737_04175), as in step 2 of module M00121.
Step 2: (S)-4-Amino-5-oxopentanoate <=> 5-Aminolevulinate. Reaction R02272 (hemL), as in step 3 of module M00121.
Step 3: 5-Aminolevulinate <=> Porphobilinogen. Reaction R00036 (hemB), as in step 4 of module M00121.
Step 4: Porphobilinogen <=> Hydroxymethylbilane. Reaction R00084 (U737_02095), as in step 5 of module M00121.
Step 5: Hydroxymethylbilane <=> Uroporphyrinogen III. Reaction R03165 (U737_02090), as in step 6 of module M00121.
Step 6: Uroporphyrinogen III <=> Precorrin 2. 2 S-Adenosyl-L-methionine + Uroporphyrinogen III <=> 2 S-Adenosyl-L-homocysteine + Precorrin 2 (R03194, EC 2.1.1.107). Catalysed by uroporphyrin-III C-methyltransferase / precorrin-2 dehydrogenase / sirohydrochlorin ferrochelatase: cobA (U737_08085), cobA (U737_13330); uroporphyrin-III C-methyltransferase: U737_02085.
Step 7: Precorrin 2 <=> Sirohydrochlorin. Precorrin 2 + NAD+ <=> Sirohydrochlorin + NADH + H+ (R03947, EC 1.3.1.76). Catalysed by uroporphyrin-III C-methyltransferase / precorrin-2 dehydrogenase / sirohydrochlorin ferrochelatase: cobA.
Step 8: Sirohydrochlorin <=> Siroheme. Siroheme + 2 H+ <=> Fe2+ + Sirohydrochlorin (R02864, EC 4.99.1.4). Catalysed by uroporphyrin-III C-methyltransferase / precorrin-2 dehydrogenase / sirohydrochlorin ferrochelatase: cobA; sirohydrochlorin ferrochelatase: U737_17015.

Shikimate pathway, phosphoenolpyruvate + erythrose-4P => chorismate (module M00022, complete in this genome):
Step 1: Phosphoenolpyruvate + D-Erythrose 4-phosphate <=> 2-Dehydro-3-deoxy-D-arabino-heptonate 7-phosphate. Phosphoenolpyruvate + D-Erythrose 4-phosphate + H2O <=> 2-Dehydro-3-deoxy-D-arabino-heptonate 7-phosphate + Orthophosphate (R01826, EC 2.5.1.54). Catalysed by 3-deoxy-7-phosphoheptulonate synthase: U737_23010.
Step 2: 2-Dehydro-3-deoxy-D-arabino-heptonate 7-phosphate <=> 3-Dehydroquinate. 2-Dehydro-3-deoxy-D-arabino-heptonate 7-phosphate <=> 3-Dehydroquinate + Orthophosphate (R03083, EC 4.2.3.4). Catalysed by 3-dehydroquinate synthase: U737_01450, U737_15755.
Step 3: 3-Dehydroquinate <=> 3-Dehydroshikimate. 3-Dehydroquinate <=> 3-Dehydroshikimate + H2O (R03084, EC 4.2.1.10). Catalysed by 3-dehydroquinate dehydratase II: aroQ (U737_07410).
Step 4: 3-Dehydroshikimate <=> Shikimate. Shikimate + NADP+ <=> 3-Dehydroshikimate + NADPH + H+ (R02413, EC 1.1.1.25). Catalysed by shikimate dehydrogenase: U737_22255.
Step 5: Shikimate <=> Shikimate 3-phosphate. ATP + Shikimate <=> ADP + Shikimate 3-phosphate (R02412, EC 2.7.1.71). Catalysed by shikimate kinase: U737_01455.
Step 6: Shikimate 3-phosphate <=> 5-O-(1-Carboxyvinyl)-3-phosphoshikimate. Phosphoenolpyruvate + Shikimate 3-phosphate <=> Orthophosphate + 5-O-(1-Carboxyvinyl)-3-phosphoshikimate (R03460, EC 2.5.1.19). Catalysed by 3-phosphoshikimate 1-carboxyvinyltransferase: aroA (U737_14520).
Step 7: 5-O-(1-Carboxyvinyl)-3-phosphoshikimate <=> Chorismate. 5-O-(1-Carboxyvinyl)-3-phosphoshikimate <=> Chorismate + Orthophosphate (R01714, EC 4.2.3.5). Catalysed by chorismate synthase: U737_11445.

Tryptophan biosynthesis, chorismate => tryptophan (module M00023, complete in this genome):
Step 1: Chorismate <=> Anthranilate. Chorismate + Ammonia <=> Anthranilate + Pyruvate + H2O (R00985, EC 4.1.3.27). Catalysed by anthranilate synthase component I: U737_00740; anthranilate synthase component II: U737_00735. Alternatively: Chorismate + L-Glutamine <=> Anthranilate + Pyruvate + L-Glutamate (R00986, EC 4.1.3.27). Catalysed by anthranilate synthase component I: U737_00740; anthranilate synthase component II: U737_00735.
Step 2: Anthranilate <=> N-(5-Phospho-D-ribosyl)anthranilate. N-(5-Phospho-D-ribosyl)anthranilate + Diphosphate <=> Anthranilate + 5-Phospho-alpha-D-ribose 1-diphosphate (R01073, EC 2.4.2.18). Catalysed by anthranilate phosphoribosyltransferase: trpD (U737_00710).
Step 3: N-(5-Phospho-D-ribosyl)anthranilate <=> 1-(2-Carboxyphenylamino)-1-deoxy-D-ribulose 5-phosphate (R03509, EC 5.3.1.24). Catalysed by phosphoribosylanthranilate isomerase: U737_12425.
Step 4: 1-(2-Carboxyphenylamino)-1-deoxy-D-ribulose 5-phosphate <=> Indoleglycerol phosphate. 1-(2-Carboxyphenylamino)-1-deoxy-D-ribulose 5-phosphate <=> Indoleglycerol phosphate + CO2 + H2O (R03508, EC 4.1.1.48). Catalysed by indole-3-glycerol phosphate synthase: trpC (U737_00685).
Step 5: Indoleglycerol phosphate <=> L-Tryptophan. L-Serine + Indoleglycerol phosphate <=> L-Tryptophan + D-Glyceraldehyde 3-phosphate + H2O (R02722, EC 4.2.1.20). Catalysed by tryptophan synthase alpha chain: U737_12415; tryptophan synthase beta chain: trpB (U737_12420).

Pantothenate biosynthesis, valine/L-aspartate => pantothenate (module M00119, complete in this genome):
Step 1: L-Valine <=> 3-Methyl-2-oxobutanoic acid. Reaction R01214 (U737_20170), as in step 5 of module M00019.
Step 2: 3-Methyl-2-oxobutanoic acid <=> 2-Dehydropantoate. 5,10-Methylenetetrahydrofolate + 3-Methyl-2-oxobutanoic acid + H2O <=> Tetrahydrofolate + 2-Dehydropantoate (R01226, EC 2.1.2.11). Catalysed by 3-methyl-2-oxobutanoate hydroxymethyltransferase: panB (U737_22960).
Step 3: 2-Dehydropantoate <=> (R)-Pantoate. (R)-Pantoate + NADP+ <=> 2-Dehydropantoate + NADPH + H+ (R02472, EC 1.1.1.169). Catalysed by 2-dehydropantoate 2-reductase: U737_01000.
Step 4: New starting compound: L-Aspartate <=> beta-Alanine. L-Aspartate <=> beta-Alanine + CO2 (R00489, EC 4.1.1.11). Catalysed by aspartate 1-decarboxylase: U737_22970.
Step 5: (R)-Pantoate + beta-Alanine <=> Pantothenate. ATP + (R)-Pantoate + beta-Alanine <=> AMP + Diphosphate + Pantothenate (R02473, EC 6.3.2.1). Catalysed by pantoate--beta-alanine ligase: U737_22965.

Leucine biosynthesis, 2-oxoisovalerate => 2-oxoisocaproate (module M00432, complete in this genome):
Step 1: 3-Methyl-2-oxobutanoic acid + Acetyl-CoA <=> alpha-Isopropylmalate. alpha-Isopropylmalate + CoA <=> Acetyl-CoA + 3-Methyl-2-oxobutanoic acid + H2O (R01213, EC 2.3.3.13). Catalysed by 2-isopropylmalate synthase: U737_05845.
Step 2: alpha-Isopropylmalate <=> (2R,3S)-3-Isopropylmalate. alpha-Isopropylmalate <=> 2-Isopropylmaleate + H2O (R03968, EC 4.2.1.33). Catalysed by 3-isopropylmalate/(R)-2-methylmalate dehydratase large subunit: leuC (U737_19840); 3-isopropylmalate/(R)-2-methylmalate dehydratase small subunit: leuD (U737_19845). Then: (2R,3S)-3-Isopropylmalate <=> 2-Isopropylmaleate + H2O (R04001, EC 4.2.1.33). Catalysed by 3-isopropylmalate/(R)-2-methylmalate dehydratase large subunit: leuC; 3-isopropylmalate/(R)-2-methylmalate dehydratase small subunit: leuD.
Step 3: (2R,3S)-3-Isopropylmalate => 4-Methyl-2-oxopentanoate. (2R,3S)-3-Isopropylmalate + NAD+ <=> (2S)-2-Isopropyl-3-oxosuccinate + NADH + H+ (R04426, EC 1.1.1.85). Catalysed by 3-isopropylmalate dehydrogenase: leuB (U737_14375), leuB (U737_19850). Then: 4-Methyl-2-oxopentanoate + CO2 <=> (2S)-2-Isopropyl-3-oxosuccinate (R01652). Non-enzymatic.

dTDP-L-Rha biosynthesis, Glc-1P => dTDP-L-Rha (module M00793, complete in this genome):
Step 1: D-Glucose 1-phosphate <=> dTDP-glucose. dTTP + D-Glucose 1-phosphate <=> Diphosphate + dTDP-glucose (R02328, EC 2.7.7.24). Catalysed by glucose-1-phosphate thymidylyltransferase: rfbA (U737_15775).
Step 2: dTDP-glucose <=> dTDP-4-oxo-6-deoxy-D-glucose. dTDP-glucose <=> dTDP-4-oxo-6-deoxy-D-glucose + H2O (R06513, EC 4.2.1.46). Catalysed by dTDP-glucose 4,6-dehydratase: rfbB (U737_15785).
Step 3: dTDP-4-oxo-6-deoxy-D-glucose <=> dTDP-4-dehydro-beta-L-rhamnose (R06514, EC 5.1.3.13). Catalysed by dTDP-4-dehydrorhamnose 3,5-epimerase: rfbC (U737_15770).
Step 4: dTDP-4-dehydro-beta-L-rhamnose <=> dTDP-L-rhamnose. dTDP-L-rhamnose + NADP+ <=> dTDP-4-dehydro-beta-L-rhamnose + NADPH + H+ (R02777, EC 1.1.1.133). Catalysed by dTDP-4-dehydrorhamnose reductase: U737_15780.

Cysteine biosynthesis, serine => cysteine (module M00021, complete in this genome):
Step 1: L-Serine <=> O-Acetyl-L-serine. L-Serine + Acetyl-CoA <=> O-Acetyl-L-serine + CoA (R00586, EC 2.3.1.30). Catalysed by serine O-acetyltransferase: U737_10760, cysE (U737_17095), cysE (U737_20455).
Step 2: O-Acetyl-L-serine + Hydrogen sulfide <=> L-Cysteine. O-Acetyl-L-serine + Hydrogen sulfide <=> L-Cysteine + Acetate (R00897, EC 2.5.1.47). Catalysed by cysteine synthase: cysK (U737_07000), cysK (U737_10765), cysK (U737_14245).

Riboflavin biosynthesis, plants and bacteria, GTP => riboflavin/FMN/FAD (module M00125, partly present):
Step 1: GTP <=> 2,5-Diamino-6-(5-phospho-D-ribosylamino)pyrimidin-4(3H)-one. GTP + 4 H2O <=> Formate + 2,5-Diamino-6-(5-phospho-D-ribosylamino)pyrimidin-4(3H)-one + 2 Orthophosphate (R00425, EC 3.5.4.25). Catalysed by GTP cyclohydrolase II: ribA (U737_10900), ribA (U737_23790); 3,4-dihydroxy 2-butanone 4-phosphate synthase / GTP cyclohydrolase II: ribA (U737_10900), ribB (U737_12340).
Step 2: 2,5-Diamino-6-(5-phospho-D-ribosylamino)pyrimidin-4(3H)-one <=> 5-Amino-6-(5'-phosphoribosylamino)uracil. 2,5-Diamino-6-(5-phospho-D-ribosylamino)pyrimidin-4(3H)-one + H2O <=> 5-Amino-6-(5'-phosphoribosylamino)uracil + Ammonia (R03459, EC 3.5.4.26). Catalysed by diaminohydroxyphosphoribosylaminopyrimidine deaminase / 5-amino-6-(5-phosphoribosylamino)uracil reductase: ribD (U737_12355).
Step 3: 5-Amino-6-(5'-phosphoribosylamino)uracil <=> 5-Amino-6-(5'-phospho-D-ribitylamino)uracil. 5-Amino-6-(5'-phospho-D-ribitylamino)uracil + NADP+ <=> 5-Amino-6-(5'-phosphoribosylamino)uracil + NADPH + H+ (R03458, EC 1.1.1.193). Catalysed by diaminohydroxyphosphoribosylaminopyrimidine deaminase / 5-amino-6-(5-phosphoribosylamino)uracil reductase: ribD.
Step 4: 5-Amino-6-(5'-phospho-D-ribitylamino)uracil <=> 5-Amino-6-(1-D-ribitylamino)uracil. Reaction R07280. No gene is listed for this step.
Step 5: New starting compound: D-Ribulose 5-phosphate <=> L-3,4-Dihydroxybutan-2-one 4-phosphate. D-Ribulose 5-phosphate <=> L-3,4-Dihydroxybutan-2-one 4-phosphate + Formate (R07281, EC 4.1.99.12). Catalysed by 3,4-dihydroxy 2-butanone 4-phosphate synthase / GTP cyclohydrolase II: ribA, ribB.
Step 6: 5-Amino-6-(1-D-ribitylamino)uracil + L-3,4-Dihydroxybutan-2-one 4-phosphate <=> 6,7-Dimethyl-8-(D-ribityl)lumazine. 5-Amino-6-(1-D-ribitylamino)uracil + L-3,4-Dihydroxybutan-2-one 4-phosphate <=> 6,7-Dimethyl-8-(D-ribityl)lumazine + 2 H2O + Orthophosphate (R04457, EC 2.5.1.78). Catalysed by 6,7-dimethyl-8-ribityllumazine synthase: U737_12335.
Step 7: 6,7-Dimethyl-8-(D-ribityl)lumazine <=> Riboflavin. 2 6,7-Dimethyl-8-(D-ribityl)lumazine <=> Riboflavin + 5-Amino-6-(1-D-ribitylamino)uracil (R00066, EC 2.5.1.9). Catalysed by riboflavin synthase: U737_12345.
Step 8: Riboflavin <=> FMN. ATP + Riboflavin <=> ADP + FMN (R00549, EC 2.7.1.26). Catalysed by riboflavin kinase / FMN adenylyltransferase: U737_23600.
Step 9: FMN <=> FAD. ATP + FMN <=> Diphosphate + FAD (R00161, EC 2.7.7.2). Catalysed by riboflavin kinase / FMN adenylyltransferase: U737_23600.

Ubiquinone biosynthesis, prokaryotes, chorismate (+ polyprenyl-PP) => ubiquinol (module M00117, partly present):
Step 1: Chorismate <=> 4-Hydroxybenzoate. 4-Hydroxybenzoate + Pyruvate <=> Chorismate (R01302, EC 4.1.3.40). Catalysed by chorismate lyase: U737_10100.
Step 2: 4-Hydroxybenzoate + all-trans-Polyprenyl diphosphate <=> 4-Hydroxy-3-polyprenylbenzoate. all-trans-Polyprenyl diphosphate + 4-Hydroxybenzoate <=> 4-Hydroxy-3-polyprenylbenzoate + Diphosphate (R05000, EC 2.5.1.39). Catalysed by 4-hydroxybenzoate polyprenyltransferase: U737_24025.
Step 3: 4-Hydroxy-3-polyprenylbenzoate <=> 2-Polyprenylphenol. 2-Polyprenylphenol + CO2 <=> 4-Hydroxy-3-polyprenylbenzoate (R04985, EC 4.1.1.98). Catalysed by 4-hydroxy-3-polyprenylbenzoate decarboxylase: U737_02065; flavin prenyltransferase: U737_21905.
Step 4: 2-Polyprenylphenol <=> 2-Polyprenyl-6-hydroxyphenol. Reaction R08768. No gene is listed for this step.
Step 5: 2-Polyprenyl-6-hydroxyphenol <=> 2-Polyprenyl-6-methoxyphenol. 2-Polyprenyl-6-hydroxyphenol + S-Adenosyl-L-methionine <=> 2-Polyprenyl-6-methoxyphenol + S-Adenosyl-L-homocysteine (R08769, EC 2.1.1.222). Catalysed by 2-polyprenyl-6-hydroxyphenyl methylase / 3-demethylubiquinone-9 3-methyltransferase: ubiG (U737_15980).
Step 6: 2-Polyprenyl-6-methoxyphenol <=> 2-Methoxy-6-all-trans-polyprenyl-1,4-benzoquinol. 2-Polyprenyl-6-methoxyphenol + Oxygen <=> 2-Methoxy-6-all-trans-polyprenyl-1,4-benzoquinol + H2O (R12658, EC 1.14.13.-). Catalysed by 2-octaprenyl-6-methoxyphenol hydroxylase: U737_20335.
Step 7: 2-Methoxy-6-all-trans-polyprenyl-1,4-benzoquinol <=> 5-Methoxy-2-methyl-3-(all-trans-polyprenyl)benzene-1,4-diol. S-Adenosyl-L-methionine + 2-Methoxy-6-all-trans-polyprenyl-1,4-benzoquinol <=> S-Adenosyl-L-homocysteine + 5-Methoxy-2-methyl-3-(all-trans-polyprenyl)benzene-1,4-diol (R09737, EC 2.1.1.201). Catalysed by demethylmenaquinone methyltransferase / 2-methoxy-6-polyprenyl-1,4-benzoquinol methylase: ubiE (U737_19315).
Step 8: 5-Methoxy-2-methyl-3-(all-trans-polyprenyl)benzene-1,4-diol <=> 3-Demethylubiquinol. 5-Methoxy-2-methyl-3-(all-trans-polyprenyl)benzene-1,4-diol + Reduced acceptor + Oxygen <=> 3-Demethylubiquinol + Acceptor + H2O (R12067, EC 1.14.99.60). Catalysed by 3-demethoxyubiquinol 3-hydroxylase: ubiF (U737_13510).
Step 9: 3-Demethylubiquinol <=> Ubiquinol. S-Adenosyl-L-methionine + 3-Demethylubiquinol <=> S-Adenosyl-L-homocysteine + Ubiquinol (R12657, EC 2.1.1.64). Catalysed by 2-polyprenyl-6-hydroxyphenyl methylase / 3-demethylubiquinone-9 3-methyltransferase: ubiG.

C5 isoprenoid biosynthesis, non-mevalonate pathway (module M00096, partly present):
Step 1: D-Glyceraldehyde 3-phosphate + Pyruvate <=> 1-Deoxy-D-xylulose 5-phosphate. Pyruvate + D-Glyceraldehyde 3-phosphate <=> 1-Deoxy-D-xylulose 5-phosphate + CO2 (R05636, EC 2.2.1.7). Catalysed by 1-deoxy-D-xylulose-5-phosphate synthase: U737_05025, U737_05080.
Step 2: 1-Deoxy-D-xylulose 5-phosphate <=> 2-C-Methyl-D-erythritol 4-phosphate. 2-C-Methyl-D-erythritol 4-phosphate + NADP+ <=> 1-Deoxy-D-xylulose 5-phosphate + NADPH + H+ (R05688, EC 1.1.1.267). Catalysed by 1-deoxy-D-xylulose-5-phosphate reductoisomerase: U737_13465.
Step 3: 2-C-Methyl-D-erythritol 4-phosphate <=> 4-(Cytidine 5'-diphospho)-2-C-methyl-D-erythritol. 2-C-Methyl-D-erythritol 4-phosphate + CTP <=> 4-(Cytidine 5'-diphospho)-2-C-methyl-D-erythritol + Diphosphate (R05633, EC 2.7.7.60). Catalysed by 2-C-methyl-D-erythritol 4-phosphate cytidylyltransferase: U737_05705.
Step 4: 4-(Cytidine 5'-diphospho)-2-C-methyl-D-erythritol <=> 2-Phospho-4-(cytidine 5'-diphospho)-2-C-methyl-D-erythritol. 4-(Cytidine 5'-diphospho)-2-C-methyl-D-erythritol + ATP <=> 2-Phospho-4-(cytidine 5'-diphospho)-2-C-methyl-D-erythritol + ADP (R05634, EC 2.7.1.148). Catalysed by 4-diphosphocytidyl-2-C-methyl-D-erythritol kinase: U737_04190.
Step 5: 2-Phospho-4-(cytidine 5'-diphospho)-2-C-methyl-D-erythritol <=> 2-C-Methyl-D-erythritol 2,4-cyclodiphosphate. 2-Phospho-4-(cytidine 5'-diphospho)-2-C-methyl-D-erythritol <=> 2-C-Methyl-D-erythritol 2,4-cyclodiphosphate + CMP (R05637, EC 4.6.1.12). Catalysed by 2-C-methyl-D-erythritol 2,4-cyclodiphosphate synthase: U737_05710.
Step 6: 2-C-Methyl-D-erythritol 2,4-cyclodiphosphate <=> 1-Hydroxy-2-methyl-2-butenyl 4-diphosphate. 2-C-Methyl-D-erythritol 2,4-cyclodiphosphate + 2 Reduced ferredoxin <=> 1-Hydroxy-2-methyl-2-butenyl 4-diphosphate + H2O + 2 Oxidized ferredoxin (R08689, EC 1.17.7.1). Catalysed by (E)-4-hydroxy-3-methylbut-2-enyl-diphosphate synthase: U737_14015. Alternatively: 1-Hydroxy-2-methyl-2-butenyl 4-diphosphate + H2O + Oxidized flavodoxin <=> 2-C-Methyl-D-erythritol 2,4-cyclodiphosphate + Reduced flavodoxin (R10859, EC 1.17.7.3). Catalysed by (E)-4-hydroxy-3-methylbut-2-enyl-diphosphate synthase: U737_14015.
Step 7: 1-Hydroxy-2-methyl-2-butenyl 4-diphosphate <=> Isopentenyl diphosphate. 1-Hydroxy-2-methyl-2-butenyl 4-diphosphate + 2 Reduced ferredoxin + 2 H+ <=> Isopentenyl diphosphate + 2 Oxidized ferredoxin + H2O (R05884, EC 1.17.7.4). Catalysed by 4-hydroxy-3-methylbut-2-en-1-yl diphosphate reductase: U737_15620.
Step 8: Isopentenyl diphosphate <=> Dimethylallyl diphosphate. Reaction R01123. No gene is listed for this step.

Lysine biosynthesis, DAP aminotransferase pathway, aspartate => lysine (module M00527, partly present):
Step 1: L-Aspartate <=> 4-Phospho-L-aspartate. ATP + L-Aspartate <=> ADP + 4-Phospho-L-aspartate (R00480, EC 2.7.2.4). Catalysed by aspartate kinase: U737_07640.
Step 2: 4-Phospho-L-aspartate <=> L-Aspartate 4-semialdehyde. L-Aspartate 4-semialdehyde + Orthophosphate + NADP+ <=> 4-Phospho-L-aspartate + NADPH + H+ (R02291, EC 1.2.1.11). Catalysed by aspartate-semialdehyde dehydrogenase: U737_19855.
Step 3: L-Aspartate 4-semialdehyde <=> (2S,4S)-4-Hydroxy-2,3,4,5-tetrahydrodipicolinate. L-Aspartate 4-semialdehyde + Pyruvate <=> (2S,4S)-4-Hydroxy-2,3,4,5-tetrahydrodipicolinate + H2O (R10147, EC 4.3.3.7). Catalysed by 4-hydroxy-tetrahydrodipicolinate synthase: U737_14590.
Step 4: (2S,4S)-4-Hydroxy-2,3,4,5-tetrahydrodipicolinate <=> 2,3,4,5-Tetrahydrodipicolinate. 2,3,4,5-Tetrahydrodipicolinate + NAD+ + H2O <=> (2S,4S)-4-Hydroxy-2,3,4,5-tetrahydrodipicolinate + NADH + H+ (R04198, EC 1.17.1.8). Catalysed by 4-hydroxy-tetrahydrodipicolinate reductase: U737_17750. Alternatively: 2,3,4,5-Tetrahydrodipicolinate + NADP+ + H2O <=> (2S,4S)-4-Hydroxy-2,3,4,5-tetrahydrodipicolinate + NADPH + H+ (R04199, EC 1.17.1.8). Catalysed by 4-hydroxy-tetrahydrodipicolinate reductase: U737_17750.
Step 5: 2,3,4,5-Tetrahydrodipicolinate <=> LL-2,6-Diaminoheptanedioate. Reaction R07613. No gene is listed for this step.
Step 6: LL-2,6-Diaminoheptanedioate <=> meso-2,6-Diaminoheptanedioate (R02735, EC 5.1.1.7). Catalysed by diaminopimelate epimerase: U737_22580.
Step 7: meso-2,6-Diaminoheptanedioate <=> L-Lysine. meso-2,6-Diaminoheptanedioate <=> L-Lysine + CO2 (R00451, EC 4.1.1.20). Catalysed by diaminopimelate decarboxylase: lysA (U737_22585).

Threonine biosynthesis, aspartate => homoserine => threonine (module M00018, partly present):
Step 1: L-Aspartate <=> 4-Phospho-L-aspartate. Reaction R00480 (U737_07640), as in step 1 of module M00527.
Step 2: 4-Phospho-L-aspartate <=> L-Aspartate 4-semialdehyde. Reaction R02291 (U737_19855), as in step 2 of module M00527.
Step 3: L-Aspartate 4-semialdehyde <=> L-Homoserine. L-Homoserine + NAD+ <=> L-Aspartate 4-semialdehyde + NADH + H+ (R01773, EC 1.1.1.3). Catalysed by homoserine dehydrogenase: U737_14620. Alternatively: L-Homoserine + NADP+ <=> L-Aspartate 4-semialdehyde + NADPH + H+ (R01775, EC 1.1.1.3). Catalysed by homoserine dehydrogenase: U737_14620.
Step 4: L-Homoserine <=> O-Phospho-L-homoserine. Reaction R01771. No gene is listed for this step.
Step 5: O-Phospho-L-homoserine <=> L-Threonine. O-Phospho-L-homoserine + H2O <=> L-Threonine + Orthophosphate (R01466, EC 4.2.3.1). Catalysed by threonine synthase: U737_14615.

Ornithine-ammonia cycle (module M00978, partly present):
Step 1: Ammonia <=> L-Glutamine. ATP + L-Glutamate + Ammonia <=> ADP + Orthophosphate + L-Glutamine (R00253, EC 6.3.1.2). Catalysed by glutamine synthetase: U737_16610.
Step 2: L-Glutamine <=> Carbamoyl phosphate. 2 ATP + L-Glutamine + HCO3- + H2O <=> 2 ADP + Orthophosphate + L-Glutamate + Carbamoyl phosphate (R00575, EC 6.3.5.5). Catalysed by carbamoyl-phosphate synthase large subunit: U737_18065; carbamoyl-phosphate synthase small subunit: U737_18070.
Step 3: Carbamoyl phosphate <=> L-Citrulline. Carbamoyl phosphate + L-Ornithine <=> Orthophosphate + L-Citrulline (R01398, EC 2.1.3.3). Catalysed by ornithine carbamoyltransferase: argF (U737_08145).
Step 4: L-Citrulline <=> N-(L-Arginino)succinate. ATP + L-Citrulline + L-Aspartate <=> AMP + Diphosphate + N-(L-Arginino)succinate (R01954, EC 6.3.4.5). Catalysed by argininosuccinate synthase: U737_08070.
Step 5: N-(L-Arginino)succinate <=> L-Arginine. N-(L-Arginino)succinate <=> Fumarate + L-Arginine (R01086, EC 4.3.2.1). Catalysed by argininosuccinate lyase: argH (U737_13890).
Step 6: L-Arginine <=> CO2 + Ammonia. Reaction R13308. No gene is listed for this step.

Glyoxylate cycle (module M00012, partly present):
Step 1: Acetyl-CoA + Oxaloacetate <=> Citrate. Citrate + CoA <=> Acetyl-CoA + H2O + Oxaloacetate (R00351, EC 2.3.3.1). Catalysed by citrate synthase: gltA (U737_01555), U737_08430.
Step 2: Citrate <=> cis-Aconitate. Citrate <=> cis-Aconitate + H2O (R01325, EC 4.2.1.3). Catalysed by aconitate hydratase 2 / 2-methylisocitrate dehydratase: acnB (U737_11865).
Step 3: cis-Aconitate <=> Isocitrate. Isocitrate <=> cis-Aconitate + H2O (R01900, EC 4.2.1.3). Catalysed by aconitate hydratase 2 / 2-methylisocitrate dehydratase: acnB.
Step 4: Isocitrate <=> Glyoxylate. Reaction R00479. No gene is listed for this step.
Step 5: Acetyl-CoA + Glyoxylate => (S)-Malate. Reaction R00472 or R00473 then R10612. No gene is listed for this step.
Step 6: (S)-Malate <=> Oxaloacetate. (S)-Malate + NAD+ <=> Oxaloacetate + NADH + H+ (R00342, EC 1.1.1.37). Catalysed by malate dehydrogenase: U737_08945.

Trehalose biosynthesis, D-glucose-1P => trehalose (module M00565, partly present):
Step 1: D-Glucose 1-phosphate <=> ADP-glucose. ATP + D-Glucose 1-phosphate <=> Diphosphate + ADP-glucose (R00948, EC 2.7.7.27). Catalysed by glucose-1-phosphate adenylyltransferase: glgC (U737_19580), glgC (U737_23085).
Step 2: ADP-glucose <=> Amylose. ADP-glucose + Amylose <=> ADP + Amylose (R02421, EC 2.4.1.21). Catalysed by starch synthase: glgA (U737_19590).
Step 3: Amylose <=> Starch (R02110, EC 2.4.1.18). Catalysed by 1,4-alpha-glucan branching enzyme: glgB (U737_19585); 1,4-alpha-glucan branching enzyme: U737_19175.
Step 4: Starch <=> Maltodextrin. Starch + n H2O <=> (n+1) Maltodextrin (R11261, EC 3.2.1.68). Catalysed by isoamylase: glgX (U737_19185).
Step 5: Maltodextrin <=> 1-alpha-D-[(1->4)-alpha-D-Glucosyl](n-1)-alpha-D-glucopyranoside. Reaction R01824. No gene is listed for this step.
Step 6: 1-alpha-D-[(1->4)-alpha-D-Glucosyl](n-1)-alpha-D-glucopyranoside <=> alpha,alpha-Trehalose. Reaction R11256. No gene is listed for this step.

C10-C20 isoprenoid biosynthesis, bacteria (module M00364, partly present):
Step 1: Dimethylallyl diphosphate + Isopentenyl diphosphate <=> Geranyl diphosphate. Dimethylallyl diphosphate + Isopentenyl diphosphate <=> Diphosphate + Geranyl diphosphate (R01658, EC 2.5.1.1). Catalysed by farnesyl diphosphate synthase: U737_05085.
Step 2: Geranyl diphosphate + Isopentenyl diphosphate <=> trans,trans-Farnesyl diphosphate. Geranyl diphosphate + Isopentenyl diphosphate <=> Diphosphate + trans,trans-Farnesyl diphosphate (R02003, EC 2.5.1.10). Catalysed by farnesyl diphosphate synthase: U737_05085.
Step 3: trans,trans-Farnesyl diphosphate + Isopentenyl diphosphate <=> Geranylgeranyl diphosphate. Reaction R02061. No gene is listed for this step.

Further reactions:
- trans,trans-Farnesyl diphosphate <=> Presqualene diphosphate. 2 trans,trans-Farnesyl diphosphate <=> Diphosphate + Presqualene diphosphate (R00702, EC 2.5.1.96). Catalysed by 4,4'-diapophytoene synthase: U737_05055.
- trans-Anhydromevalonate 5-phosphate <=> Isopentenyl phosphate. trans-Anhydromevalonate 5-phosphate <=> Isopentenyl phosphate + CO2 (R12895, EC 4.1.1.126). Catalysed by flavin prenyltransferase: U737_21905.
- Chorismate <=> Isochorismate (R01717, EC 5.4.4.2). Catalysed by isochorismate synthase: U737_11065.
- 2-Phosphoglycolate <=> Glycolate. 2-Phosphoglycolate + H2O <=> Glycolate + Orthophosphate (R01334, EC 3.1.3.18). Catalysed by phosphoglycolate phosphatase: U737_21190.
- Glycolate + Oxygen <=> Glyoxylate + Hydrogen peroxide (R00475, EC 1.1.3.15). Catalysed by glycolate dehydrogenase iron-sulfur subunit: U737_04790.
- Glyoxylate + L-Glutamate <=> 2-Oxoglutarate + Glycine. Glycine + 2-Oxoglutarate <=> Glyoxylate + L-Glutamate (R00372, EC 2.6.1.44, 2.6.1.-). Catalysed by alanine-glyoxylate transaminase / serine-glyoxylate transaminase / serine-pyruvate transaminase: U737_10255; 2-aminoadipate transaminase: U737_23925.
- Glycine <=> L-Serine. 5,10-Methylenetetrahydrofolate + Glycine + H2O <=> Tetrahydrofolate + L-Serine (R00945, EC 2.1.2.1). Catalysed by glycine hydroxymethyltransferase: U737_08930.
- L-Serine + Glyoxylate <=> Hydroxypyruvate + Glycine (R00588, EC 2.6.1.45). Catalysed by alanine-glyoxylate transaminase / serine-glyoxylate transaminase / serine-pyruvate transaminase: U737_10255.
- Glycine <=> Ammonia. Glycine + Tetrahydrofolate + NAD+ <=> 5,10-Methylenetetrahydrofolate + Ammonia + CO2 + NADH + H+ (R01221, EC 1.4.1.27). Catalysed by glycine cleavage system P protein (glycine dehydrogenase): gcvP (U737_03935); dihydrolipoyl dehydrogenase: lpdA (U737_01210); glycine cleavage system T protein (aminomethyltransferase): gcvT (U737_03930); glycine cleavage system H protein: gcvH (U737_20960).
- Demethylmenaquinol <=> Menaquinol. Demethylmenaquinol + S-Adenosyl-L-methionine <=> Menaquinol + S-Adenosyl-L-homocysteine (R09736, EC 2.1.1.163). Catalysed by demethylmenaquinone methyltransferase / 2-methoxy-6-polyprenyl-1,4-benzoquinol methylase: ubiE.
- 3,4-Dihydroxy-L-phenylalanine <=> 4,5-seco-Dopa. 3,4-Dihydroxy-L-phenylalanine + Oxygen <=> 4,5-seco-Dopa (R08836, EC 1.13.11.-). Catalysed by 4,5-DOPA dioxygenase extradiol: U737_19470.
- D-Fructose 6-phosphate <=> D-Mannose 6-phosphate. D-Mannose 6-phosphate <=> D-Fructose 6-phosphate (R00772, EC 5.3.1.8). Catalysed by mannose-1-phosphate guanylyltransferase / mannose-6-phosphate isomerase: U737_09030.
- D-Mannose 6-phosphate <=> D-Mannose 1-phosphate (R01818, EC 5.4.2.8). Catalysed by phosphomannomutase: U737_03705; phosphomannomutase / phosphoglucomutase: U737_20670.
- D-Mannose 1-phosphate <=> GDP-mannose. GTP + D-Mannose 1-phosphate <=> Diphosphate + GDP-mannose (R00885, EC 2.7.7.13). Catalysed by mannose-1-phosphate guanylyltransferase / mannose-6-phosphate isomerase: U737_09030.
- Anthraniloyl-CoA <=> 2-Methylquinolin-4-ol. Anthraniloyl-CoA + 2 Malonyl-CoA <=> 2-Methylquinolin-4-ol + 3 CO2 + 3 CoA (R12049, EC 2.3.1.-). Catalysed by acyl carrier protein: U737_03955, U737_04965, U737_11575, U737_11670.
- Indoleglycerol phosphate <=> Indole. Indoleglycerol phosphate <=> Indole + D-Glyceraldehyde 3-phosphate (R02340, EC 4.2.1.20). Catalysed by tryptophan synthase alpha chain: U737_12415; tryptophan synthase beta chain: trpB.
- L-Methionine <=> S-Adenosyl-L-methionine. Orthophosphate + Diphosphate + S-Adenosyl-L-methionine <=> ATP + L-Methionine + H2O (R00177, EC 2.5.1.6). Catalysed by S-adenosylmethionine synthetase: U737_21815.
- Chorismate <=> Prephenate (R01715, EC 5.4.99.5). Catalysed by chorismate mutase / prephenate dehydratase: pheA (U737_14535).
- Prephenate <=> Phenylpyruvate. Prephenate <=> Phenylpyruvate + H2O + CO2 (R01373, EC 4.2.1.51). Catalysed by chorismate mutase / prephenate dehydratase: pheA.
- Phenylpyruvate <=> L-Phenylalanine. L-Phenylalanine + 2-Oxoglutarate <=> Phenylpyruvate + L-Glutamate (R00694, EC 2.6.1.1, 2.6.1.9). Catalysed by aspartate aminotransferase: U737_11770; histidinol-phosphate aminotransferase: U737_02615, U737_14530.
- Siroheme <=> 12,18-Didecarboxysiroheme. Siroheme <=> 12,18-Didecarboxysiroheme + 2 CO2 (R12000, EC 4.1.1.111). Catalysed by siroheme decarboxylase: U737_19775, U737_19780, U737_19785, U737_19790.
- L-Arogenate <=> L-Phenylalanine. L-Arogenate <=> L-Phenylalanine + H2O + CO2 (R00691, EC 4.2.1.51). Catalysed by chorismate mutase / prephenate dehydratase: pheA.
- Presqualene diphosphate <=> 4,4'-Diapophytoene. Presqualene diphosphate <=> 4,4'-Diapophytoene + Diphosphate (R09793, EC 2.5.1.96). Catalysed by 4,4'-diapophytoene synthase: U737_05055.
- 4,4'-Diapophytoene <=> 4,4'-Diaponeurosporene. 4,4'-Diapophytoene + 3 FAD <=> 4,4'-Diaponeurosporene + 3 FADH2 (R07653, EC 1.3.8.2). Catalysed by 4,4'-diapophytoene desaturase: crtI (U737_16980).
- L-Glutamate + L-Cysteine => gamma-L-Glutamyl-L-cysteine. ATP + L-Glutamate + L-Cysteine <=> ADP + Orthophosphate + gamma-L-Glutamyl-L-cysteine (R00894, EC 6.3.2.2). Catalysed by glutamate---cysteine ligase: U737_05160.
- trans,trans-Farnesyl diphosphate <=> di-trans,poly-cis-Undecaprenyl diphosphate. trans,trans-Farnesyl diphosphate + 8 Isopentenyl diphosphate <=> di-trans,poly-cis-Undecaprenyl diphosphate + 8 Diphosphate (R06447, EC 2.5.1.31). Catalysed by undecaprenyl diphosphate synthase: U737_13475.
- trans,trans-Farnesyl diphosphate <=> all-trans-Octaprenyl diphosphate. trans,trans-Farnesyl diphosphate + 5 Isopentenyl diphosphate <=> all-trans-Octaprenyl diphosphate + 5 Diphosphate (R09248, EC 2.5.1.90). Catalysed by octaprenyl-diphosphate synthase: U737_02465.
- S-Farnesyl protein <=> Protein C-terminal S-farnesyl-L-cysteine. S-Farnesyl protein + H2O <=> Protein C-terminal S-farnesyl-L-cysteine + Peptide (R09845, EC 3.4.24.84). Catalysed by STE24 endopeptidase: U737_21125.
